iLca334_548 (Fxe/biomodels): Thiamin biosynthesis
Organism: an organism or community that the file does not name
5 reactions and 5 genes.

reaction | equation | compartment | EC | gene rule | PMID
rxn01537: Thiamin hydrolase | H2O + Thiamin ⇌ H+ + Toxopyrimidine + 4-Methyl-5--2-hydroxyethyl-thiazole | cytoplasm | 3.5.99.2 | peg308 | -
rxn02484: ATP:4-amino-5-hydroxymethyl-2-methylpyrimidine 5-phosphotransferase | ATP + Toxopyrimidine ⇌ ADP + 4-Amino-5-phosphomethyl-2-methylpyrimidine | cytoplasm | 2.7.1.49 | (peg688) or (peg312) | -
rxn03108: ATP:4-amino-2-methyl-5-phosphomethylpyrimidine phosphotransferase | ATP + 4-Amino-5-phosphomethyl-2-methylpyrimidine ⇌ ADP + 4-Amino-2-methyl-5-diphosphomethylpyrimidine | cytoplasm | 2.7.4.7 | (peg688) or (peg312) | -
rxn02305: 2-Methyl-4-amino-5-hydroxymethylpyrimidine-diphosphate:4-methyl-5- | H+ + 4-Methyl-5--2-phosphoethyl-thiazole + 4-Amino-2-methyl-5-diphosphomethylpyrimidine ⇌ PPi + Thiamine phosphate | cytoplasm | 2.5.1.3 | peg311 | -
rxn03075: ATP:4-methyl-5-(2-hydroxyethyl)-thiazole 2-phosphotransferase | ATP + 4-Methyl-5--2-hydroxyethyl-thiazole ⇌ ADP + 4-Methyl-5--2-phosphoethyl-thiazole | cytoplasm | 2.7.1.50 | peg310 | -

Genes: peg308, peg311, peg688, peg312, peg310